Staphylococcus_aureus_subsp._aureus_USA300_SEED_model (yw595/SEED): Thiamin biosynthesis
Organism: Staphylococcus aureus subsp. aureus USA300
6 reactions and 6 genes.

- H2O + Thiamin ⇌ H+ + Toxopyrimidine + 4-Methyl-5--2-hydroxyethyl-thiazole in the cytosol. Thiamin hydrolase (EC 3.5.99.2), encoded by peg.424.
- ATP + Toxopyrimidine ⇌ ADP + 4-Amino-5-phosphomethyl-2-methylpyrimidine in the cytosol. ATP:4-amino-5-hydroxymethyl-2-methylpyrimidine 5-phosphotransferase (EC 2.7.1.49), encoded by (peg.642) or (peg.488).
- ATP + 4-Amino-5-phosphomethyl-2-methylpyrimidine ⇌ ADP + 4-Amino-2-methyl-5-diphosphomethylpyrimidine in the cytosol. ATP:4-amino-2-methyl-5-phosphomethylpyrimidine phosphotransferase (EC 2.7.4.7), encoded by (peg.642) or (peg.488).
- H+ + 4-Methyl-5--2-phosphoethyl-thiazole + 4-Amino-2-methyl-5-diphosphomethylpyrimidine ⇌ PPi + Thiamine phosphate in the cytosol. 2-Methyl-4-amino-5-hydroxymethylpyrimidine-diphosphate:4-methyl-5- (EC 2.5.1.3), encoded by peg.422.
- ATP + 4-Methyl-5--2-hydroxyethyl-thiazole ⇌ ADP + 4-Methyl-5--2-phosphoethyl-thiazole in the cytosol. ATP:4-methyl-5-(2-hydroxyethyl)-thiazole 2-phosphotransferase (EC 2.7.1.50), encoded by peg.423.
- ATP + Thiamin ⇌ AMP + TPP in the cytosol. ATP:thiamin pyrophosphotransferase (EC 2.7.6.2), encoded by peg.301.

Genes: peg.642, peg.488, peg.424, peg.301, peg.422, peg.423